Homo sapiens (matthiaskoenig/cy3sbml): genome-scale metabolic model of Homo sapiens
File iAT_PLT_636.xml in the GitHub repository matthiaskoenig/cy3sbml.
This is a metabolism model of Homo sapiens in SBML format.
Redistribution and use of any part of this model from BiGG Models knowledgebase, with or without modification, are permitted provided that the following conditions are met: Redistributions of this SBML file must retain the above copyright notice, this list of conditions and the following disclaimer. Redistributions in a different form must reproduce the above copyright notice, this list of conditions and the following disclaimer in the documentation and/or other materials provided with the distribution. This model is distributed in the hope that it will be useful, but WITHOUT ANY WARRANTY; without even the implied warranty of MERCHANTABILITY or FITNESS FOR A PARTICULAR PURPOSE.
Redistributions of this SBML file must retain the above copyright notice, this list of conditions and the following disclaimer.
Redistributions in a different form must reproduce the above copyright notice, this list of conditions and the following disclaimer in the documentation and/or other materials provided with the distribution.
For specific licensing terms about this particular model and regulations of commercial use, see this model in BiGG Models knowledgebase.

The model has 1008 reactions, 738 metabolites and 636 genes. Metabolites by compartment: cytosol 486, mitochondria 114, extracellular space 106, endoplasmic reticulum 18, peroxisome/glyoxysome 8, lysosome 6.

Subsystems (reactions, genes):
- Expanded Glycerophospholipid metabolism: 150, 40
- Exchange and demand reactions: 121, 0
- Transport, Extracellular: 120, 84
- Expanded Phospholipid metabolism: 80, 9
- Expanded DAG metabolism: 70, 21
- Nucleotides: 38, 62
- Transport, Mitochondrial: 38, 9
- Tyrosine metabolism: 24, 23
- Valine, Leucine, and Isoleucine Metabolism: 21, 23
- Glycolysis/Gluconeogenesis: 21, 45
- Pyruvate Metabolism: 17, 19
- Carnitine shuttle: 16, 3
- Eicosanoid Metabolism: 15, 13
- Transport, Endoplasmic Reticular: 15, 1
- Tryptophan metabolism: 15, 19
- Citric Acid Cycle: 14, 23
- Folate Metabolism: 14, 6
- Pentose Phosphate Pathway: 11, 11
- Glutamate metabolism: 10, 12
- IMP Biosynthesis: 10, 6
- Heme Biosynthesis: 9, 7
- Glutathione Metabolism: 9, 14
- Fatty acid oxidation: 9, 5
- Purine Catabolism: 8, 5
- Pyrimidine Catabolism: 8, 7
- Fructose and Mannose Metabolism: 8, 16
- Urea cycle/amino group metabolism: 7, 6
- Fatty acid elongation: 7, 1
- Pentose and Glucuronate Interconversions: 6, 2
- Transport, Peroxisomal: 6, 0
- ROS Detoxification: 6, 3
- Lysine Metabolism: 6, 7
- Proline Metabolism: 6, 4
- Glycerophospholipid Metabolism: 6, 9
- Phenylalanine metabolism: 6, 7
- Starch and Sucrose Metabolism: 6, 9
- Galactose metabolism: 5, 4
- Cysteine Metabolism: 5, 4
- NAD Metabolism: 5, 5
- Miscellaneous: 5, 14
- Oxidative Phosphorylation: 5, 91
- Glycine, Serine, and Threonine Metabolism: 5, 8
- Fatty acid activation: 5, 4
- Alanine and Aspartate Metabolism: 5, 5
- Inositol Phosphate Metabolism: 5, 6
- Reactions with no subsystem: 4, 5
- Transport, Lysosomal: 4, 0
- Salvage Pathway: 3, 2
- Cholesterol Metabolism: 3, 2
- Tetrahydrobiopterin: 2, 1
- Steroid Metabolism: 2, 2
- Sphingolipid Metabolism: 2, 1
- Propanoate Metabolism: 2, 2
- Heme Degradation: 2, 4
- Methionine Metabolism: 2, 4
- Pyrimidine Biosynthesis: 1, 1
- Biomass and maintenance functions: 1, 0
- beta-Alanine metabolism: 1, 1
- Fatty Acid Metabolism: 1, 2
- CYP Metabolism: 1, 2
- Histidine Metabolism: 1, 2